# Cardiolipin Biosynthesis CL(i-13:0/i-14:0/i-19:0/i-24:0) (SMP0057790, PW058715)

Organism: Homo sapiens
Category: Disease

## Summary
Cardiolipin (CL) is an important component of the inner mitochondrial membrane where it constitutes about 20% of the total lipid composition. It is essential for the optimal function of numerous enzymes that are involved in mitochondrial energy metabolism. (Wikipedia) Cardiolipin biosynthesis occurs mainly in the mitochondria, but there also exists an alternative synthesis route for CDP-diacylglycerol that takes place in the endoplasmic reticulum. This second route may supplement this pathway. All membrane-localized enzymes are coloured dark green in the image. First, dihydroxyacetone phosphate (or glycerone phosphate) from glycolysis is used by the cytosolic enzyme glycerol-3-phosphate dehydrogenase [NAD(+)] to synthesize sn-glycerol 3-phosphate. Second, the mitochondrial outer membrane enzyme glycerol-3-phosphate acyltransferase esterifies an acyl-group to the sn-1 position of sn-glycerol 3-phosphate to form 1-acyl-sn-glycerol 3-phosphate (lysophosphatidic acid or LPA). Third, the enzyme 1-acyl-sn-glycerol-3-phosphate acyltransferase converts LPA into phosphatidic acid (PA or 1,2-diacyl-sn-glycerol 3-phosphate) by esterifying an acyl-group to the sn-2 position of the glycerol backbone. PA is then transferred to the inner mitochondrial membrane to continue cardiolipin synthesis. Fourth, magnesium-dependent phosphatidate cytidylyltransferase catalyzes the conversion of PA into CDP-diacylglycerol. Fifth, CDP-diacylglycerol--glycerol-3-phosphate 3-phosphatidyltransferase synthesizes phosphatidylglycerophosphate (PGP). Sixth, phosphatidylglycerophosphatase and protein-tyrosine phosphatase dephosphorylates PGP to form phosphatidylglycerol (PG). Last, cardiolipin synthase catalyzes the synthesis of cardiolipin by transferring a phosphatidyl group from a second CDP-diacylglycerol to PG. It requires a divalent metal cation cofactor. Newly synthesized cardiolipins undergo remodeling, a process carried out by the enzyme tafazzin. A mutated tafazzin gene disrupts this post-synthetic remodeling and causes Barth syndrome (BTHS), an X-linked human disease (PMID: 16973164). BTHS patients seem to lack acyl specificity and consequently, many potential cardiolipin species can exist (PMID: 16226238).

## Proteins
Phosphatidate cytidylyltransferase 2 (CDS2, O95674); Cardiolipin synthase (CRLS1, Q9UJA2); CDP-diacylglycerol--glycerol-3-phosphate 3-phosphatidyltransferase, mitochondrial (PGS1, Q32NB8); Glycerol-3-phosphate acyltransferase 1, mitochondrial (GPAM, Q9HCL2); Glycerol-3-phosphate dehydrogenase [NAD(+)], cytoplasmic (GPD1, P21695); Phosphatidylglycerophosphatase and protein-tyrosine phosphatase 1 (PTPMT1, Q8WUK0); 1-acyl-sn-glycerol-3-phosphate acyltransferase epsilon (AGPAT5, Q9NUQ2)

## Metabolites
CDP-DG(i-13:0/i-14:0); CDP-DG(i-19:0/i-24:0); CL(i-13:0/i-14:0/i-19:0/i-24:0); Coenzyme A; Cytidine monophosphate; Cytidine triphosphate; Dihydroxyacetone phosphate; Glycerol 3-phosphate; Hydrogen Ion; Isotetradecanoyl-CoA; Isotridecanoyl-CoA; LPA(i-13:0/0:0); NAD; NADH; PA(i-13:0/i-14:0); PG(i-13:0/i-14:0); PGP(i-13:0/i-14:0); Phosphate; Pyrophosphate; Water

## Reactions
1. NADH + Dihydroxyacetone phosphate + Hydrogen Ion => NAD + Glycerol 3-phosphate; catalyst: Glycerol-3-phosphate dehydrogenase [NAD(+)], cytoplasmic (GPD1)
2. Isotridecanoyl-CoA + Glycerol 3-phosphate => Coenzyme A + LPA(i-13:0/0:0); catalyst: Glycerol-3-phosphate acyltransferase 1, mitochondrial (GPAM)
3. LPA(i-13:0/0:0) + Isotetradecanoyl-CoA => Coenzyme A + PA(i-13:0/i-14:0); catalyst: 1-acyl-sn-glycerol-3-phosphate acyltransferase epsilon (AGPAT5)
4. Cytidine triphosphate + PA(i-13:0/i-14:0) => CDP-DG(i-13:0/i-14:0) + Pyrophosphate; catalyst: Phosphatidate cytidylyltransferase 2 (CDS2); EC 2.7.7.41
5. CDP-DG(i-13:0/i-14:0) + Glycerol 3-phosphate => Cytidine monophosphate + PGP(i-13:0/i-14:0); catalyst: CDP-diacylglycerol--glycerol-3-phosphate 3-phosphatidyltransferase, mitochondrial (PGS1); EC 2.7.8.5
6. Water + PGP(i-13:0/i-14:0) => Phosphate + PG(i-13:0/i-14:0); catalyst: Phosphatidylglycerophosphatase and protein-tyrosine phosphatase 1 (PTPMT1)
7. CDP-DG(i-19:0/i-24:0) + PG(i-13:0/i-14:0) => Cytidine monophosphate + CL(i-13:0/i-14:0/i-19:0/i-24:0); catalyst: Cardiolipin synthase (CRLS1)

## Linked pathways
Glycolysis via Dihydroxyacetone phosphate

## References
PMID 16678169, PMID 21173190, PMID 22409430, PMID 18238778, PMID 16460752, PMID 24549054, PMID 7772607, PMID 14702039, PMID 17974005